Phospholipid Biosynthesis CL(10:0/15:1(9Z)/20:1(11Z)/23:1(9Z)) (PW756718)

Organism: Escherichia coli
Category: Metabolic

Description
Phospholipids are membrane components in E. coli. The major phospholipids of E. coli are phosphatidylethanolamine, phosphatidylglycerol and cardiolipin. All phospholipids contain sn-glycerol-3-phosphate esterified with fatty acids at the sn-1 and sn-2 positions. The reaction starts from a glycerone phosphate (dihydroxyacetone phosphate) produced in glycolysis. The glycerone phosphate is transformed to a sn-glycerol 3-phosphate (glycerol 3 phosphate) by NADPH driven glycerol-3-phosphate dehydrogenase. Sn-glycerol 3-phosphate is transformed to a 1-acyl-sn-glycerol 3-phosphate(1-oleyl-2-lyso-phosphatidate , 1-palmitoylglycerol 3-phosphate , 1-stearoyl-sn-glycerol 3-phosphate). This can be achieve by a sn-glycerol-3-phosphate 1-0-acyltransferase that interacts either with a long-chain acyl-CoA or with an acyl-[acp]. The 1-acyl-sn-glycerol 3-phosphate is transformed into a 1,2-diacyl-sn-glycerol 3-phosphate through a 1-acylglycerol-3-phosphate O-acyltransferase. This compound is then converted into a CPD-diacylglycerol through a CTP (phosphatidate cytididyltransferase. CPD-diacylglycerol can be transformed either to a L-1-phosphatidylserine or a L-1-phosphatidylglycerol-phosphate through a phosphatidylserine synthase or a phosphatidylglycerophosphate synthase respectively. The L-1-phosphatidylserine transforms into L-1-phosphatidylethanolamine through a phosphatidylserine decarboxylase, o the other hand L-1-phosphatidylglycerol-phosphate gets transformed into a L-1-phosphatidyl-glycerol through a phosphatidylglycerophosphatase. These 2 products combines produce a cardiolipin and a ethanolamine. The L-1 phosphatidyl-glycerol can also interact with cardiolipin synthase resulting in a glycerol and a cardiolipin.

References
PMID 26443744